Inositol phosphate metabolism in Helicobacter pylori GAM80Ai
Subsystem of AGORA2 Helicobacter pylori GAM80Ai, a genome-scale metabolic model of Helicobacter pylori GAM80Ai, version 2.01. It holds 3 reactions and 4 genes.
Reactions are grouped by the subsystem they have in other AGORA2 strains.

- ATP + 1D-myo-inositol 1,4,5-trisphosphate(6-) -> ADP + H+ + 1D-myo-inositol 1,3,4,5-tetrakisphosphate(8-) in the cytoplasm. Inositol-1, 4, 5-Trisphosphate 3-Kinase, encoded by HMPREF1426_RS06105 or WP_001963659.1.
- H2O + myo-inositol hexakisphosphate(12-) <-> myo-inositol 1,3,4,5,6-pentakisphosphate(10-) + phosphate in the cytoplasm. myo-Inositol-hexakisphosphate 6-phosphohydrolase, encoded by HMPREF1426_RS07665.
- ATP + 1-phosphatidyl-1D-myo-inositol 4-phosphate(3-) <-> ADP + H+ + phosphatidylinositol 4,5-bisphosphate in the cytoplasm. ATP:1-phosphatidyl-1D-myo-inositol-4-phosphate 5-phosphotransferase, encoded by WP_001164269.1.